Squalene and cholesterol synthesis in Escherichia coli O104 H4 str 11 4632 C1
Subsystem of AGORA2 Escherichia coli O104 H4 str 11 4632 C1, a genome-scale metabolic model of Escherichia coli O104 H4 str 11 4632 C1, version 2.01. It holds 4 reactions and 9 genes.

1. Diphosphomevalonate Decarboxylase, Cytosol (DPMVDc)
   (R)-5-Diphosphomevalonate + ATP -> ADP + Carbon dioxide + Isopentenyl diphosphate + hydrogenphosphate  (cytosol)
   Genes: WP_000137662.1

2. Isopentenyl-Diphosphate D-Isomerase (IPDDI), EC 5.3.3.2
   Isopentenyl diphosphate <-> Dimethylallyl diphosphate  (cytosol)
   Genes: EUKG_RS27625 or WP_001387337.1 or WP_001192813.1 or EUKG_RS01230

3. (2E,6E)-farnesyl-diphosphate diphosphate-lyase(alpha-farnesene-forming) (FDPDPL)
   Farnesyl diphosphate <-> alpha-Farnesene + Diphosphate  (cytosol)
   Genes: EUKG_RS04015 or WP_000918470.1

4. Mevalonate Kinase (ATP) Cytosol (MEVK1c)
   ATP + (R)-mevalonate -> (R)-5-phosphonatomevalonate(3-) + ADP + proton  (cytosol)
   Genes: EUKG_RS03740 or WP_001219342.1